AGORA 1.03 Campylobacter showae CSUNSWCD: NAD metabolism
Organism: Campylobacter showae CSUNSWCD
15 reactions and 11 genes.

1. NAD Kinase (NADK), EC 2.7.1.23
   ATP + NAD+ => ADP + H+ + NADP+  (cytosol)
   Genes: g.25852.CDS.259

2. NAD kinase (dTTP) (NADK2), EC 2.7.1.23
   dTTP + NAD+ => dTDP + H+ + NADP+  (cytosol)
   Genes: g.25852.CDS.259

3. NAD Nucleosidase (NADN), EC 3.2.2.5, 3.2.2.6, 3.5.1.-
   H2O + NAD+ => ADPribose + H+ + Nicotinamide  (cytosol)

4. nicotinamidase (NNAM), EC 3.5.1.19
   H2O + Nicotinamide => Nicotinate + Ammonium  (cytosol)
   Genes: g.25852.CDS.101

5. NAPRTase (NAPRT), EC 2.4.2.11
   H+ + Nicotinate + 5-Phospho-alpha-D-ribose 1-diphosphate => Nicotinate D-ribonucleotide + Diphosphate  (cytosol)
   Genes: g.25852.CDS.994

6. Nicotinate-Nucleotide Adenylyltransferase (NNATr), EC 2.7.7.1, 2.7.7.18
   ATP + H+ + Nicotinate D-ribonucleotide => Deamino-NAD+ + Diphosphate  (cytosol)
   Genes: 1244083.3.peg.252 or 1244083.3.peg.253

7. NAD synthase (nh3) (NADS1), EC 6.3.1.5, 6.3.5.1
   ATP + Deamino-NAD+ + Ammonium => AMP + H+ + NAD+ + Diphosphate  (cytosol)

8. NAD Synthase (Glutamine-Hydrolysing) (NADS2), EC 6.3.5.1
   ATP + Deamino-NAD+ + L-glutamine + H2O => AMP + L-glutamate(1-) + H+ + NAD+ + Diphosphate  (cytosol)

9. Nicotinate-nucleotide dimethylbenzimidazole phosphoribosyltransferase (NNDMBRT), EC 2.4.2.21
   5,6-Dimethylbenzimidazole + Nicotinate D-ribonucleotide => N1-(5-Phospho-alpha-D-ribosyl)-5,6-dimethylbenzimidazole + H+ + Nicotinate  (cytosol)
   Genes: unknown gene

10. nucleotide phosphatase (NP1_r), EC 2.4.2.1
   H+ + Nicotinate + alpha-D-Ribose 1-phosphate <=> Nicotinate D-ribonucleoside + phosphate  (cytosol)
   Genes: g.25852.CDS.2157

11. Nicotinate D-Ribonucleotide Phosphohydrolase (NT5C), EC 3.1.3.-, 3.1.3.5
   H2O + Nicotinate D-ribonucleotide => Nicotinate D-ribonucleoside + phosphate  (cytosol)
   Genes: g.25852.CDS.1321

12. Purine-Nucleoside Phosphorylase (PNP), EC 2.4.2, 2.4.2.1
   phosphate + N-Ribosylnicotinamide <=> H+ + Nicotinamide + alpha-D-Ribose 1-phosphate  (cytosol)
   Genes: g.25852.CDS.2157

13. nicotinamide-nucleotide adenylyltransferase (NMNAT), EC 2.7.7.1, 2.7.7.18
   ATP + H+ + NMN => NAD+ + Diphosphate  (cytosol)
   Genes: g.25852.CDS.487 or g.25852.CDS.616

14. NMN phosphatase (NMNPH)
   ADP + H+ + NMN => ATP + N-Ribosylnicotinamide  (cytosol)
   Genes: g.25852.CDS.1155

15. Nicotinate-Nucleotide Diphosphorylase (Carboxylating) (NNDPR), EC 2.4.2.19
   2 H+ + 5-Phospho-alpha-D-ribose 1-diphosphate + quinolinate(2-) => CO2 + Nicotinate D-ribonucleotide + Diphosphate  (cytosol)
   Genes: 1244083.3.peg.2392

Genes: g.25852.CDS.259, g.25852.CDS.994, g.25852.CDS.487, g.25852.CDS.616, g.25852.CDS.1155, g.25852.CDS.101, 1244083.3.peg.252, 1244083.3.peg.253, 1244083.3.peg.2392, g.25852.CDS.2157, g.25852.CDS.1321